Lysine metabolism in Escherichia coli 174750
Subsystem of AGORA2 Escherichia coli 174750, a genome-scale metabolic model of Escherichia coli 174750, version 2.01. It holds 22 reactions and 25 genes.

1. Lysine biosynthesis AAA pathway 2/AcetylCoA to Lysine (ACCOALYS2)
   N2-Acetyl-L-aminoadipyl-delta-phosphate + NADPH -> N2-Acetyl-L-aminoadipate semialdehyde + NADP+ + phosphate  (cytosol)
   Genes: EC174750_RS05030 or WP_000799956.1

2. N2-(D-1-carboxylethyl)-L-lysine:NADP+ oxidoreductase (L-lysine-forming) (CELYSOR)
   H2O + Lysopine + NADP+ <-> H+ + L-lysine + NADPH + Pyruvate  (cytosol)
   Genes: EC174750_RS20185 or WP_001295331.1

3. Formation of Homocitrulline (HMCRNc)
   Carbamoyl phosphate + L-lysine <-> H+ + Homocitrulline + phosphate  (cytosol)
   Genes: WP_001543591.1

4. Lysine 2,3-aminomutase (EC 5.4.3.2) (LYSAM)
   L-lysine <-> (3S)-3,6-Diaminohexanoate  (cytosol)
   Genes: EC174750_RS01435

5. lysine decarboxylase (LYSDC), EC 4.1.1.18
   H+ + L-lysine -> 1,5-Diaminopentane + CO2  (cytosol)
   Genes: (WP_032348389.1 or WP_000978651.1 or EC174750_RS00375) or EC174750_RS01520 or EC174750_RS20965

6. Cadaverine aminotranferase (DAPAT)
   1,5-Diaminopentane + 2-Oxoglutarate -> L-glutamate + H2O + H+ + Piperideine  (cytosol)

7. 5-aminopentanoate:2-oxoglutarate aminotransferase (APTNAT), EC 2.6.1.48
   5-Aminopentanoate + 2-Oxoglutarate <-> L-glutamate + 5-Oxopentanoate  (cytosol)

8. succinyldiaminopimelate transaminase (SDPTA), EC 2.6.1.17
   2-Oxoglutarate + N-Succinyl-LL-2,6-diaminoheptanedioate <-> L-glutamate + N-Succinyl-2-L-amino-6-oxoheptanedioate  (cytosol)
   Genes: 1125634.3.4092_8.peg

9. glutarate-semialdehyde:NAD+ oxidoreductase (OXPTNDH), EC 1.2.1.20
   H2O + NAD+ + 5-Oxopentanoate <-> Glutarate + 2 H+ + NADH  (cytosol)

10. glutaryl-CoA synthetase (GLCOAS), EC 6.2.1.6
   ATP + CoA + Glutarate -> ADP + glutaryl-CoA(5-) + phosphate  (cytosol)

11. Piperideine dehydrogenase (PPRDNDH), EC 1.5.1
   2 H2O + NAD+ + Piperideine -> 5-Aminopentanoate + H+ + NADH  (cytosol)

12. Lysine racemase (LYSR)
   L-lysine <-> D-lysine  (cytosol)
   Genes: EC174750_RS02150 or EC174750_RS10820

13. D-2,6-Diaminohexanoic acid 5,6-aminomutase (DAHAM)
   D-lysine <-> 2,5-Diaminohexanoate  (cytosol)
   Genes: WP_000045305.1

14. 4-hydroxy-tetrahydrodipicolinate synthase (4HTHDS)
   L-Aspartate 4-semialdehyde + Pyruvate <-> 4-hydroxy-tetrahydrodipicolinate + H2O + H+  (cytosol)
   Genes: 1125634.3.3119.peg

15. 4-hydroxy-tetrahydrodipicolinate reductase (4HTHDR)
   4-hydroxy-tetrahydrodipicolinate + H+ + NADH <-> H2O + NAD+ + 2,3,4,5-Tetrahydrodipicolinate  (cytosol)
   Genes: 1125634.3.549.peg

16. tetrahydrodipicolinate succinylase (THDPS), EC 2.3.1.117
   H2O + Succinyl-CoA + 2,3,4,5-Tetrahydrodipicolinate -> CoA + N-Succinyl-2-L-amino-6-oxoheptanedioate  (cytosol)
   Genes: 1125634.3.687.peg

17. N-acetyl-L,L-diaminopimelate deacetylase (DAPDA), EC 3.5.1.47
   H2O + N6-Acetyl-LL-2,6-diaminoheptanedioate <-> LL-2,6-Diaminoheptanedioate + Acetate  (cytosol)
   Genes: 1125634.3.4599_17.peg

18. diaminopimelate epimerase (DAPE), EC 5.1.1.7
   LL-2,6-Diaminoheptanedioate <-> meso-2,6-Diaminoheptanedioate  (cytosol)
   Genes: EC174750_RS03055 or WP_001160654.1

19. diaminopimelate decarboxylase (DAPDC), EC 4.1.1.20
   meso-2,6-Diaminoheptanedioate + H+ -> CO2 + L-lysine  (cytosol)
   Genes: 1125634.3.2722_21.peg or 1125634.3.4614_22.peg

20. HMR 6975 (HMR_6975), EC 2.1.1.43
   S-Adenosyl-L-methionine + Peptidyl-L-lysine -> Protein N6-Methyl-L-Lysine + S-Adenosyl-L-homocysteine  (cytosol)
   Genes: EC174750_RS11395

21. S-Adenosyl-L-Methionine:Cytochrome-C-L-Lysine N6-Methyltransferase (HMR_6976), EC 2.1.1.43
   Protein N6-Methyl-L-Lysine + S-Adenosyl-L-methionine -> Protein N6,N6-dimethyl-L-lysine + S-Adenosyl-L-homocysteine  (cytosol)
   Genes: EC174750_RS11395

22. succinyl-diaminopimelate desuccinylase (SDPDS), EC 3.5.1.18
   H2O + N-Succinyl-LL-2,6-diaminoheptanedioate -> LL-2,6-Diaminoheptanedioate + Succinate  (cytosol)
   Genes: 1125634.3.3112.peg

Genes: 1125634.3.549.peg, 1125634.3.3119.peg, EC174750_RS05030, WP_000799956.1, EC174750_RS20185, WP_001295331.1, WP_000045305.1, 1125634.3.4599_17.peg, 1125634.3.2722_21.peg, 1125634.3.4614_22.peg, EC174750_RS03055, WP_001160654.1, WP_001543591.1, EC174750_RS11395, EC174750_RS01435, WP_032348389.1, WP_000978651.1, EC174750_RS00375, EC174750_RS01520, EC174750_RS20965, EC174750_RS02150, EC174750_RS10820, 1125634.3.3112.peg, 1125634.3.4092_8.peg, 1125634.3.687.peg